GFM_TBepimetabat3207_SEED_model (celawson87/reverseEcology): Peptidoglycan biosynthesis
Organism: an organism or community that the file does not name
5 reactions and 3 genes.
The model file names no subsystems; reactions are grouped by the subsystem or pathway that their identifiers have in BiGG, VMH, KEGG or MetaCyc, so a group may be only a fragment of its pathway.

1. UDPMurAc(oyl-L-Ala-D-gamma-Glu-L-Lys-D-Ala-D-Ala):undecaprenyl-, EC 2.7.8.13
   UDP-N-acetylmuramoyl-L-alanyl-D-glutamyl-6-carboxy-L-lysyl-D-alanyl- D-alanine + Undecaprenylphosphate <-> Undecaprenyl-diphospho-N-acetylmuramoyl-L-alanyl-D-glutamyl-meso-2-6-diaminopimeloyl-D-alanyl-D-alanine + UMP  (cytosol_0)
   Genes: kb|g.236056.CDS.292

2. UDPMurAc(oyl-L-Ala-D-gamma-Glu-L-Lys-D-Ala-D-Ala):undecaprenyl-, EC 2.7.8.13
   UDPMurAc(oyl-L-Ala-D-gamma-Glu-L-Lys-D-Ala-D-Ala) + Undecaprenylphosphate <-> UMP + MurAc(oyl-L-Ala-D-gamma-Glu-L-Lys-D-Ala-D-Ala)-diphospho- undecaprenol  (cytosol_0)
   Genes: kb|g.236056.CDS.292

3. UDP-N-acetylglucosamine-N-acetylmuramyl-(pentapeptide)pyrophosphoryl-undecaprenol N-acetylglucosamine transferase, EC 2.4.1.227
   MurAc(oyl-L-Ala-D-gamma-Glu-L-Lys-D-Ala-D-Ala)-diphospho- undecaprenol + UDP-N-acetylglucosamine <-> UDP + Undecaprenyl-diphospho-N-acetylmuramoyl-(N-acetylglucosamine)-L-alanyl-gamma-D-glutamyl-L-lysyl-D-alanyl-D-alanine  (cytosol_0)
   Genes: kb|g.236056.CDS.288

4. Undecaprenyl-diphospho-N-acetylmuramoyl-(N-acetylglucosamine)-, EC 6.3.1.2
   ATP + NH3 + Undecaprenyl-diphospho-N-acetylmuramoyl-(N-acetylglucosamine)-L-alanyl-gamma-D-glutamyl-L-lysyl-D-alanyl-D-alanine -> H+ + Phosphate + Undecaprenyl-diphospho-N-acetylmuramoyl-(N-acetylglucosamine)-L-alanyl-D-isoglutaminyl-L-lysyl-D-alanyl-D-alanine + ADP  (cytosol_0)
   Genes: kb|g.236056.CDS.842

5. UDP-N-acetylglucosamine-N-acetylmuramyl-(pentapeptide)pyrophosphoryl-undecaprenol N-acetylglucosamine transferase, EC 2.4.1.227
   Undecaprenyl-diphospho-N-acetylmuramoyl-L-alanyl-D-glutamyl-meso-2-6-diaminopimeloyl-D-alanyl-D-alanine + UDP-N-acetylglucosamine <-> UDP + Undecaprenyl-diphospho-N-acetylmuramoyl--N-acetylglucosamine-L-ala-D-glu-meso-2-6-diaminopimeloyl-D-ala-D-ala  (cytosol_0)
   Genes: kb|g.236056.CDS.288